One subsystem of AGORA2 Campylobacter jejuni subsp jejuni 2008 988, a genome-scale metabolic model of Campylobacter jejuni subsp jejuni 2008 988, version 2.01: 5 reactions and 4 genes.

1. Alanyl Aminopeptidase (Cys-Gly), EC 3.4.11.1, 3.4.11.2, 3.4.11.23, 3.4.13.-, 3.4.13.18
   L-cysteinylglycine + H2O → L-cysteine + Glycine  (cytosol)
   Genes: CJE154_RS07465 or CJE154_RS07520 or CJE154_RS08220

2. Gamma-Glutamylcysteine Synthetase, EC 6.3.2.2
   ATP + L-cysteine + L-glutamate → ADP + gamma-L-Glutamyl-L-cysteine + H+ + phosphate  (cytosol)

3. Glutathione Synthetase, EC 6.3.2.3
   ATP + gamma-L-Glutamyl-L-cysteine + Glycine → ADP + Reduced glutathione + H+ + phosphate  (cytosol)

4. Gamma-glutamyltransferase, EC 2.3.2.2
   L-cysteinylglycine + L-glutamate → Reduced glutathione + H2O  (cytosol)

5. trypanothione:hydroperoxide oxidoreductase
   N1,N8-Bis(glutathionyl)spermidine + Hydroperoxide ⇌ H2O + ROH + Trypanothione disulfide  (cytosol)
   Genes: WP_002854561.1

Genes: CJE154_RS07465, CJE154_RS07520, CJE154_RS08220, WP_002854561.1

Subsystem: Glutathione metabolism